Methylglyoxal Metabolism in Halomonas pantelleriensis AAP
Subsystem of EMBL GEMs Halomonas pantelleriensis AAP, a genome-scale metabolic model of Halomonas pantelleriensis AAP. It holds 4 reactions and 10 genes.
The model file names no subsystems; reactions are grouped by the subsystem or pathway that their identifiers have in BiGG, VMH, KEGG or MetaCyc, so a group may be only a fragment of its pathway.

- Dihydroxyacetone phosphate → Methylglyoxal + Phosphate in the cytosol. Methylglyoxal synthase (EC 4.2.3.3), encoded by WP_089660288.1 (can also be spontaneous).
- H+ + Methylglyoxal + NADPH → Acetol + NADP+ in the cytosol. Aldose reductase (methylglyoxal) (EC 1.1.1.-), encoded by WP_089656876.1 or WP_089657274.1 or WP_089658615.1 or WP_089658979.1.
- Reduced glutathione + Methylglyoxal → (R)-S-Lactoylglutathione in the cytosol. Lactoylglutathione lyase (EC 4.4.1.5), encoded by WP_089657860.1 or WP_089659231.1 or WP_089660537.1.
- H2O + (R)-S-Lactoylglutathione → Reduced glutathione + H+ + D-Lactate in the cytosol. Hydroxyacylglutathione hydrolase (EC 3.1.2.6), encoded by WP_089656821.1 or WP_089657044.1.

Genes: WP_089656876.1, WP_089657274.1, WP_089658615.1, WP_089658979.1, WP_089656821.1, WP_089657044.1, WP_089657860.1, WP_089659231.1, WP_089660537.1, WP_089660288.1